MAGs_co_1157 (ParkinsonLab/ChickenGIT_modeling): L-isoleucine biosynthesis I (from threonine)
Organism: an organism or community that the file does not name
23 reactions and 6 genes.

reaction | equation | compartment | EC | gene rule | PMID
L-serine ammonia-lyase | L-Serine => Pyruvate + NH3 | cytosol | 4.3.1.17, 4.2.1.13 | MAGs_co_1157_fna6_59571_58618 | -
pyruvate:pyruvate acetaldehydetransferase (decarboxylating) | H+ + 2 Pyruvate => CO2 + ALCTT | cytosol | 2.2.1.6, 4.1.3.18 | MAGs_co_1157_fna24_7573_9219 | -
2-Acetolactate pyruvate-lyase (carboxylating) | ALCTT + TPP <=> Pyruvate + 2-Hydroxyethyl-ThPP | cytosol | 2.2.1.6, 4.1.3.18 | MAGs_co_1157_fna24_7573_9219 | -
pyruvate:thiamin diphosphate acetaldehydetransferase (decarboxylating) | H+ + Pyruvate + TPP => CO2 + 2-Hydroxyethyl-ThPP | cytosol | 2.2.1.6, 4.1.3.18 | MAGs_co_1157_fna24_7573_9219 | -
(S)-2-Aceto-2-hydroxybutanoate pyruvate-lyase (carboxylating) | 2-Hydroxyethyl-ThPP + 2-Oxobutyrate <=> TPP + 2-Aceto-2-hydroxybutanoate | cytosol | 2.2.1.6, 4.1.3.18 | MAGs_co_1157_fna24_7573_9219 | -
(S)-2-Acetolactate pyruvate-lyase (carboxylating) | TPP + (2S)-2-hydroxy-2-methyl-3-oxobutanoate <=> Pyruvate + 2-Hydroxyethyl-ThPP | cytosol | 2.2.1.6, 4.1.3.18 | MAGs_co_1157_fna24_7573_9219 | -
pyruvate:2-oxobutanoate acetaldehydetransferase (decarboxylating) | H+ + Pyruvate + 2-Oxobutyrate => CO2 + 2-Aceto-2-hydroxybutanoate | cytosol | 2.2.1.6, 4.1.3.18 | MAGs_co_1157_fna24_7573_9219 | -
(S)-2-Aceto-2-hydroxybutanoate:NADP+ oxidoreductase (isomerizing) | 2-Aceto-2-hydroxybutanoate <=> (R)-3-Hydroxy-3-methyl-2-oxopentanoate | cytosol | 1.1.1.86, 1.1.1.89 | MAGs_co_1157_fna24_9734_10726 or MAGs_co_1157_fna5_70329_71300 | -
(R)-2,3-Dihydroxy-3-methylpentanoate:NADP+ oxidoreductase (isomerizing) | NADP + 2,3-Dihydroxy-3-methylvalerate <=> H+ + NADPH + (R)-3-Hydroxy-3-methyl-2-oxopentanoate | cytosol | 1.1.1.86, 1.1.1.89 | MAGs_co_1157_fna24_9734_10726 or MAGs_co_1157_fna5_70329_71300 | -
ketol-acid reductoisomerase (2-Acetolactate) | H+ + NADPH + 2-Aceto-2-hydroxybutanoate <=> NADP + 2,3-Dihydroxy-3-methylvalerate | cytosol | 1.1.1.86, 1.1.1.89 | MAGs_co_1157_fna24_9734_10726 or MAGs_co_1157_fna5_70329_71300 | -
(R)-2,3-Dihydroxy-3-methylpentanoate hydro-lyase | 2,3-Dihydroxy-3-methylvalerate => H2O + 3MOP | cytosol | 4.2.1.9 | MAGs_co_1157_fna24_10743_12410 | -
L-Isoleucine:2-oxoglutarate aminotransferase | 2-Oxoglutarate + L-Isoleucine <=> L-Glutamate + 3MOP | cytosol | 2.6.1.42 | - | -
L-Leucine:2-oxoglutarate aminotransferase | 2-Oxoglutarate + L-Leucine <=> L-Glutamate + 4MOP | cytosol | 2.6.1.42 | - | -
L-Valine:2-oxoglutarate aminotransferase | 2-Oxoglutarate + L-Valine <=> L-Glutamate + 3-Methyl-2-oxobutanoate | cytosol | 2.6.1.42 | - | -
dihydroxy-acid dehydratase (2,3-dihydroxy-3-methylpentanoate) | 2,3-Dihydroxy-3-methylvalerate => H2O + (R)-2-Oxo-3-methylpentanoate | cytosol | 4.2.1.9 | MAGs_co_1157_fna24_10743_12410 | -
pyruvate:pyruvate acetaldehydetransferase (decarboxylating) | H+ + 2 Pyruvate => CO2 + (2S)-2-hydroxy-2-methyl-3-oxobutanoate | cytosol | 2.2.1.6, 4.1.3.18 | MAGs_co_1157_fna24_7573_9219 | -
(R)-2,3-Dihydroxy-3-methylbutanoate:NADP+ oxidoreductase (isomerizing) | NADP + (2R)-2,3-dihydroxy-3-methylbutanoate <=> H+ + NADPH + (2S)-2-hydroxy-2-methyl-3-oxobutanoate | cytosol | 1.1.1.86, 1.1.1.89 | MAGs_co_1157_fna24_9734_10726 or MAGs_co_1157_fna5_70329_71300 | -
(S)-2-Acetolactate methylmutase | (2S)-2-hydroxy-2-methyl-3-oxobutanoate <=> 2-Oxo-3-hydroxyisovalerate | cytosol | 1.1.1.86, 1.1.1.89 | MAGs_co_1157_fna24_9734_10726 or MAGs_co_1157_fna5_70329_71300 | -
(R)-2,3-Dihydroxy-3-methylbutanoate:NADP+ oxidoreductase (isomerizing) | NADP + 2,3-Dihydroxy-isovalerate <=> H+ + NADPH + 2-Oxo-3-hydroxyisovalerate | cytosol | 1.1.1.86, 1.1.1.89 | MAGs_co_1157_fna24_9734_10726 or MAGs_co_1157_fna5_70329_71300 | -
2,3-Dihydroxy-3-methylbutanoate:NADP+ oxidoreductase (isomerizing) | H+ + ALCTT + NADPH => NADP + 2,3-Dihydroxy-isovalerate | cytosol | 1.1.1.86, 1.1.1.89 | MAGs_co_1157_fna24_9734_10726 or MAGs_co_1157_fna5_70329_71300 | -
2,3-Dihydroxy-3-methylbutanoate hydro-lyase | 2,3-Dihydroxy-isovalerate => H2O + 3-Methyl-2-oxobutanoate | cytosol | 4.2.1.9 | MAGs_co_1157_fna24_10743_12410 | -
L-threonine ammonia-lyase (2-oxobutanoate-forming) | L-Threonine => NH3 + 2-Oxobutyrate | cytosol | 4.3.1.19, 4.2.1.16 | MAGs_co_1157_fna6_59553_58372 | -
(R)-2,3-Dihydroxy-3-methylbutanoate hydro-lyase | (2R)-2,3-dihydroxy-3-methylbutanoate => H2O + 3-Methyl-2-oxobutanoate | cytosol | 4.2.1.9 | MAGs_co_1157_fna24_10743_12410 | -

Genes: MAGs_co_1157_fna24_7573_9219, MAGs_co_1157_fna6_59571_58618, MAGs_co_1157_fna6_59553_58372, MAGs_co_1157_fna24_10743_12410, MAGs_co_1157_fna24_9734_10726, MAGs_co_1157_fna5_70329_71300